Pathway: Metabolic pathways - Serratia plymuthica AS9 (part 5 of 10)
KEGG pathway srr01100
Organism: Serratia plymuthica AS9 (Prokaryotes > Bacteria > Enterobacteria > Serratia)
Derived from the reference map by orthology, which does not show that the pathway is active here.

Dissimilatory nitrate reduction, nitrate => ammonia (module M00530, complete in this genome):
2) Nitrite <=> Ammonia. Ammonia + 3 NAD+ + 2 H2O <=> Nitrite + 3 NADH + 3 H+ (R00787, EC 1.7.1.15, 1.7.1.4). Catalysed by nitrite reductase [NAD(P)H]: SerAS9_2988; nitrite reductase (NADH) large subunit: SerAS9_4687; nitrite reductase (NADH) small subunit: SerAS9_4688.

Leucine biosynthesis, 2-oxoisovalerate => 2-oxoisocaproate (module M00432, complete in this genome):
1) 3-Methyl-2-oxobutanoic acid + Acetyl-CoA <=> alpha-Isopropylmalate. alpha-Isopropylmalate + CoA <=> Acetyl-CoA + 3-Methyl-2-oxobutanoic acid + H2O (R01213, EC 2.3.3.13). Catalysed by 2-isopropylmalate synthase: SerAS9_0679, SerAS9_1820.
2) alpha-Isopropylmalate => (2R,3S)-3-Isopropylmalate. alpha-Isopropylmalate <=> 2-Isopropylmaleate + H2O (R03968, EC 4.2.1.33). Catalysed by 3-isopropylmalate/(R)-2-methylmalate dehydratase large subunit: SerAS9_0677; 3-isopropylmalate/(R)-2-methylmalate dehydratase small subunit: SerAS9_0676. Then: (2R,3S)-3-Isopropylmalate <=> 2-Isopropylmaleate + H2O (R04001, EC 4.2.1.33). Catalysed by 3-isopropylmalate/(R)-2-methylmalate dehydratase large subunit: SerAS9_0677; 3-isopropylmalate/(R)-2-methylmalate dehydratase small subunit: SerAS9_0676.
3) (2R,3S)-3-Isopropylmalate <=> 4-Methyl-2-oxopentanoate. (2R,3S)-3-Isopropylmalate + NAD+ <=> (2S)-2-Isopropyl-3-oxosuccinate + NADH + H+ (R04426, EC 1.1.1.85). Catalysed by 3-isopropylmalate dehydrogenase: SerAS9_0678. Then: 4-Methyl-2-oxopentanoate + CO2 <=> (2S)-2-Isopropyl-3-oxosuccinate (R01652). Non-enzymatic.

Fatty acid biosynthesis, initiation (module M00082, complete in this genome):
1) Acetyl-CoA <=> Malonyl-CoA. ATP + Acetyl-CoA + HCO3- <=> ADP + Orthophosphate + Malonyl-CoA (R00742, EC 6.4.1.2). Catalysed by acetyl-CoA carboxylase, biotin carboxylase subunit: SerAS9_4522; acetyl-CoA carboxylase carboxyl transferase subunit alpha: SerAS9_3963; acetyl-CoA carboxylase carboxyl transferase subunit beta: SerAS9_3530; acetyl-CoA carboxylase biotin carboxyl carrier protein: SerAS9_4521.
2) Malonyl-CoA <=> Malonyl-[acyl-carrier protein]. Malonyl-CoA + Acyl-carrier protein <=> CoA + Malonyl-[acyl-carrier protein] (R01626, EC 2.3.1.39). Catalysed by [acyl-carrier-protein] S-malonyltransferase: SerAS9_1850.
3) From the substrate of step 1: Acetyl-CoA <=> Acetyl-[acyl-carrier protein]. Reaction R01624. No gene is listed for this step.
4) Acetyl-[acyl-carrier protein] + Malonyl-[acyl-carrier protein] <=> Acetoacetyl-[acp]. Reaction R04355 (SerAS9_0824, SerAS9_3559, SerAS9_0827, SerAS9_1721, SerAS9_1853, SerAS9_4046), as in step 1 of module M00083.
- Alternative to steps 3-4: Acetyl-CoA + Malonyl-[acyl-carrier protein] <=> Acetoacetyl-[acp]. Acetyl-CoA + Malonyl-[acyl-carrier protein] <=> Acetoacetyl-[acp] + CoA + CO2 (R10707, EC 2.3.1.180). Catalysed by 3-oxoacyl-[acyl-carrier-protein] synthase III: SerAS9_1849, SerAS9_2961; acetoacetyl-[acyl-carrier protein] synthase: SerAS9_1135.

Pyruvate oxidation, pyruvate => acetyl-CoA (module M00307, complete in this genome):
1) Pyruvate + Thiamin diphosphate => 2-(alpha-Hydroxyethyl)thiamine diphosphate. Pyruvate + Thiamin diphosphate <=> 2-(alpha-Hydroxyethyl)thiamine diphosphate + CO2 (R00014, EC 1.2.4.1, 2.2.1.6). Catalysed by pyruvate dehydrogenase E1 component: SerAS9_2419, SerAS9_4214; acetolactate synthase I/II/III large subunit: SerAS9_0668, SerAS9_0682, SerAS9_3491, SerAS9_3625, SerAS9_4162, SerAS9_4853; acetolactate synthase I/III small subunit: SerAS9_0667, SerAS9_0683; acetolactate synthase II small subunit: SerAS9_4852.
2) 2-(alpha-Hydroxyethyl)thiamine diphosphate + Enzyme N6-(lipoyl)lysine <=> [Dihydrolipoyllysine-residue acetyltransferase] S-acetyldihydrolipoyllysine + Thiamin diphosphate (R03270, EC 1.2.4.1). Catalysed by pyruvate dehydrogenase E1 component: SerAS9_2419, SerAS9_4214.
3) [Dihydrolipoyllysine-residue acetyltransferase] S-acetyldihydrolipoyllysine => Acetyl-CoA + Enzyme N6-(dihydrolipoyl)lysine. Acetyl-CoA + Enzyme N6-(dihydrolipoyl)lysine <=> CoA + [Dihydrolipoyllysine-residue acetyltransferase] S-acetyldihydrolipoyllysine (R02569, EC 2.3.1.12). Catalysed by pyruvate dehydrogenase E2 component (dihydrolipoyllysine-residue acetyltransferase): SerAS9_2418, SerAS9_3301, SerAS9_4213.
- Alternative to steps 1-3: Pyruvate <=> Acetyl-CoA. Pyruvate + CoA + NAD+ <=> Acetyl-CoA + CO2 + NADH + H+ (R00209, EC 1.2.1.104). Catalysed by pyruvate dehydrogenase E1 component: SerAS9_2419, SerAS9_4214; dihydrolipoyl dehydrogenase: SerAS9_3300, SerAS9_4212, SerAS9_4871; pyruvate dehydrogenase E2 component (dihydrolipoyllysine-residue acetyltransferase): SerAS9_2418, SerAS9_3301, SerAS9_4213. Alternatively: 2 Reduced ferredoxin + Acetyl-CoA + CO2 + 2 H+ <=> 2 Oxidized ferredoxin + Pyruvate + CoA (R01196, EC 1.2.7.1). Catalysed by pyruvate-ferredoxin/flavodoxin oxidoreductase: SerAS9_2599. Alternatively: Pyruvate + CoA + Oxidized flavodoxin <=> Acetyl-CoA + CO2 + Reduced flavodoxin (R10866, EC 1.2.8.1). Catalysed by pyruvate-ferredoxin/flavodoxin oxidoreductase: SerAS9_2599.
4) Enzyme N6-(dihydrolipoyl)lysine <=> Enzyme N6-(lipoyl)lysine. Reaction R07618 (SerAS9_3300, SerAS9_4212, SerAS9_4871), as in step 6 of module M00009.

Pyrrolnitrin biosynthesis, tryptophan => pyrrolnitrin (module M00790, complete in this genome):
1) L-Tryptophan <=> 7-Chloro-L-tryptophan. L-Tryptophan + FADH2 + Cl- + Oxygen + H+ <=> 7-Chloro-L-tryptophan + FAD + 2 H2O (R09570, EC 1.14.19.9). Catalysed by tryptophan 7-halogenase: SerAS9_4268.
2) 7-Chloro-L-tryptophan <=> Monodechloroaminopyrrolnitrin. 7-Chloro-L-tryptophan + Oxygen <=> Monodechloroaminopyrrolnitrin + CO2 + 2 H2O (R11105). Catalysed by monodechloroaminopyrrolnitrin synthase: SerAS9_4267.
3) Monodechloroaminopyrrolnitrin <=> Aminopyrrolnitrin. Monodechloroaminopyrrolnitrin + FADH2 + Cl- + Oxygen + H+ <=> Aminopyrrolnitrin + FAD + 2 H2O (R11106, EC 1.14.19.-). Catalysed by tetracycline 7-halogenase / FADH2 O2-dependent halogenase: SerAS9_4266.
4) Aminopyrrolnitrin <=> Pyrrolnitrin. Aminopyrrolnitrin + 2 NADPH + 2 Oxygen + 2 H+ <=> Pyrrolnitrin + 2 NADP+ + 2 H2O (R11107, EC 1.14.13.-). Catalysed by aminopyrrolnitrin oxygenase: SerAS9_4265.

dTDP-L-Rha biosynthesis, Glc-1P => dTDP-L-Rha (module M00793, complete in this genome):
1) D-Glucose 1-phosphate <=> dTDP-glucose. dTTP + D-Glucose 1-phosphate <=> Diphosphate + dTDP-glucose (R02328, EC 2.7.7.24). Catalysed by glucose-1-phosphate thymidylyltransferase: SerAS9_0128.
2) dTDP-glucose <=> dTDP-4-oxo-6-deoxy-D-glucose. dTDP-glucose <=> dTDP-4-oxo-6-deoxy-D-glucose + H2O (R06513, EC 4.2.1.46). Catalysed by dTDP-glucose 4,6-dehydratase: SerAS9_0127.
3) dTDP-4-oxo-6-deoxy-D-glucose <=> dTDP-4-dehydro-beta-L-rhamnose (R06514, EC 5.1.3.13). Catalysed by dTDP-4-dehydrorhamnose 3,5-epimerase: SerAS9_1572.
4) dTDP-4-dehydro-beta-L-rhamnose <=> dTDP-L-rhamnose. dTDP-L-rhamnose + NADP+ <=> dTDP-4-dehydro-beta-L-rhamnose + NADPH + H+ (R02777, EC 1.1.1.133). Catalysed by dTDP-4-dehydrorhamnose reductase: SerAS9_1573.

Glycogen biosynthesis, glucose-1P => glycogen/starch (module M00854, complete in this genome):
1) D-Glucose 1-phosphate <=> UDP-glucose. UTP + D-Glucose 1-phosphate <=> Diphosphate + UDP-glucose (R00289, EC 2.7.7.9). Catalysed by UTP--glucose-1-phosphate uridylyltransferase: SerAS9_1551, SerAS9_1552, SerAS9_2740.
2) UDP-glucose <=> Amylose. Reaction R00292. No gene is listed for this step.
3) From the substrate of step 1: D-Glucose 1-phosphate <=> ADP-glucose. ATP + D-Glucose 1-phosphate <=> Diphosphate + ADP-glucose (R00948, EC 2.7.7.27). Catalysed by glucose-1-phosphate adenylyltransferase: SerAS9_4737.
4) ADP-glucose <=> Amylose. ADP-glucose + Amylose <=> ADP + Amylose (R02421, EC 2.4.1.21). Catalysed by starch synthase: SerAS9_4736.
5) Amylose <=> Starch (R02110, EC 2.4.1.18). Catalysed by 1,4-alpha-glucan branching enzyme: SerAS9_4739.

Lipoic acid biosynthesis, plants and bacteria, octanoyl-ACP => dihydrolipoyl-E2/H (module M00881, complete in this genome):
1) Octanoyl-[acp] <=> [Lipoyl-carrier protein E2]-N6-octanoyl-L-lysine. Octanoyl-[acp] + Lipoyl-carrier protein E2 <=> [Lipoyl-carrier protein E2]-N6-octanoyl-L-lysine + Acyl-carrier protein (R12427, EC 2.3.1.181). Catalysed by lipoyl(octanoyl) transferase: SerAS9_1168.
2) [Lipoyl-carrier protein E2]-N6-octanoyl-L-lysine <=> Enzyme N6-(dihydrolipoyl)lysine. [Lipoyl-carrier protein E2]-N6-octanoyl-L-lysine + [Fe-S] cluster scaffold protein carrying a [4Fe-4S]2+ cluster + 2 S-Adenosyl-L-methionine + 2 Reduced [2Fe-2S] ferredoxin + 8 H+ <=> Enzyme N6-(dihydrolipoyl)lysine + [Fe-S] cluster scaffold protein + 2 Hydrogen sulfide + 4 Fe2+ + 2 L-Methionine + 2 5'-Deoxyadenosine + 2 Oxidized [2Fe-2S] ferredoxin (R12423, EC 2.8.1.8). Catalysed by lipoyl synthase: SerAS9_1167.
3) From the substrate of step 1: Octanoyl-[acp] <=> [Glycine cleavage system H]-N6-octanoyl-L-lysine. Octanoyl-[acp] + Glycine cleavage system H <=> [Glycine cleavage system H]-N6-octanoyl-L-lysine + Acyl-carrier protein (R12428, EC 2.3.1.181). Catalysed by lipoyl(octanoyl) transferase: SerAS9_1168.
4) [Glycine cleavage system H]-N6-octanoyl-L-lysine <=> Dihydrolipoylprotein. [Glycine cleavage system H]-N6-octanoyl-L-lysine + [Fe-S] cluster scaffold protein carrying a [4Fe-4S]2+ cluster + 2 S-Adenosyl-L-methionine + 2 Reduced [2Fe-2S] ferredoxin + 8 H+ <=> Dihydrolipoylprotein + [Fe-S] cluster scaffold protein + 2 Hydrogen sulfide + 4 Fe2+ + 2 L-Methionine + 2 5'-Deoxyadenosine + 2 Oxidized [2Fe-2S] ferredoxin (R12424, EC 2.8.1.8). Catalysed by lipoyl synthase: SerAS9_1167.

Hydroxyproline degradation, trans-4-hydroxy-L-proline => 2-oxoglutarate (module M00948, complete in this genome):
1) Hydroxyproline <=> cis-4-Hydroxy-D-proline (R03296, EC 5.1.1.8). Catalysed by 4-hydroxyproline epimerase: SerAS9_1787.
2) cis-4-Hydroxy-D-proline <=> 1-Pyrroline-4-hydroxy-2-carboxylate. cis-4-Hydroxy-D-proline + Acceptor <=> 1-Pyrroline-4-hydroxy-2-carboxylate + Reduced acceptor (R11428, EC 1.5.99.-). Catalysed by D-hydroxyproline dehydrogenase subunit beta: SerAS9_1788; D-hydroxyproline dehydrogenase subunit alpha: SerAS9_1790; D-hydroxyproline dehydrogenase subunit gamma: SerAS9_1789.
3) 1-Pyrroline-4-hydroxy-2-carboxylate <=> 2,5-Dioxopentanoate. 1-Pyrroline-4-hydroxy-2-carboxylate + H2O <=> 2,5-Dioxopentanoate + Ammonia (R02280, EC 3.5.4.22). Catalysed by 1-pyrroline-4-hydroxy-2-carboxylate deaminase: SerAS9_1785.
4) 2,5-Dioxopentanoate <=> 2-Oxoglutarate. 2,5-Dioxopentanoate + NADP+ + H2O <=> 2-Oxoglutarate + NADPH + H+ (R00264, EC 1.2.1.26). Catalysed by 2,5-dioxopentanoate dehydrogenase: SerAS9_1784.

Guanine ribonucleotide degradation, GMP => Urate (module M00959, complete in this genome):
1) GMP <=> Guanosine. GMP + H2O <=> Guanosine + Orthophosphate (R01227, EC 3.1.3.5, 3.1.3.-). Catalysed by 5'-nucleotidase: SerAS9_1196; 5'/3'-nucleotidase: SerAS9_0753; 5'-nucleotidase / UDP-sugar diphosphatase: SerAS9_1075; GMP/IMP 5'-nucleotidase: SerAS9_4706.
2) Guanosine <=> Guanine. Guanosine + Orthophosphate <=> Guanine + alpha-D-Ribose 1-phosphate (R02147, EC 2.4.2.1). Catalysed by purine-nucleoside phosphorylase: SerAS9_4370; purine-nucleoside phosphorylase: SerAS9_0604; purine-nucleoside/S-methyl-5'-thioadenosine phosphorylase / adenosine deaminase: SerAS9_0809; purine/pyrimidine-nucleoside phosphorylase: SerAS9_0948.
3) Guanine <=> Xanthine. Guanine + H2O <=> Xanthine + Ammonia (R01676, EC 3.5.4.3). Catalysed by guanine deaminase: SerAS9_2254.
4) Xanthine <=> Urate. Reaction R02103 (SerAS9_2255, SerAS9_2256), as in step 7 of module M00958.

Aerobactin biosynthesis, lysine => aerobactin (module M00918, complete in this genome):
1) L-Lysine <=> N6-Hydroxy-L-lysine. L-Lysine + Oxygen + NADPH + H+ <=> N6-Hydroxy-L-lysine + NADP+ + H2O (R00448, EC 1.14.13.59). Catalysed by lysine N6-hydroxylase: SerAS9_0844, SerAS9_2495.
2) N6-Hydroxy-L-lysine <=> N6-Acetyl-N6-hydroxy-L-lysine. Acetyl-CoA + N6-Hydroxy-L-lysine <=> CoA + N6-Acetyl-N6-hydroxy-L-lysine (R03168, EC 2.3.1.102). Catalysed by acetyl CoA:N6-hydroxylysine acetyl transferase: SerAS9_0846.
3) N6-Acetyl-N6-hydroxy-L-lysine + Citrate <=> N2-Citryl-N6-acetyl-N6-hydroxy-L-lysine. Citrate + N6-Acetyl-N6-hydroxy-L-lysine + ATP <=> N2-Citryl-N6-acetyl-N6-hydroxy-L-lysine + AMP + Diphosphate (R10090, EC 6.3.2.38). Catalysed by N2-citryl-N6-acetyl-N6-hydroxylysine synthase: SerAS9_0847.
4) N2-Citryl-N6-acetyl-N6-hydroxy-L-lysine <=> Aerobactin. N2-Citryl-N6-acetyl-N6-hydroxy-L-lysine + N6-Acetyl-N6-hydroxy-L-lysine + ATP <=> Aerobactin + AMP + Diphosphate (R10091, EC 6.3.2.39). Catalysed by aerobactin synthase: SerAS9_0845.

Thiamine salvage pathway, HMP/HET => TMP (module M00899, complete in this genome):
1) 5-(2-Hydroxyethyl)-4-methylthiazole <=> 4-Methyl-5-(2-phosphooxyethyl)thiazole. ATP + 5-(2-Hydroxyethyl)-4-methylthiazole <=> ADP + 4-Methyl-5-(2-phosphooxyethyl)thiazole (R04448, EC 2.7.1.50). Catalysed by hydroxyethylthiazole kinase: SerAS9_3778.
2) New starting compound: 4-Amino-5-hydroxymethyl-2-methylpyrimidine <=> 4-Amino-2-methyl-5-(phosphooxymethyl)pyrimidine. ATP + 4-Amino-5-hydroxymethyl-2-methylpyrimidine <=> ADP + 4-Amino-2-methyl-5-(phosphooxymethyl)pyrimidine (R03471, EC 2.7.1.49). Catalysed by hydroxymethylpyrimidine/phosphomethylpyrimidine kinase: SerAS9_3777.
3) 4-Amino-2-methyl-5-(phosphooxymethyl)pyrimidine <=> 4-Amino-5-hydroxymethyl-2-methylpyrimidine diphosphate. Reaction R04509 (SerAS9_3777), as in step 7 of module M00127.
4) 4-Amino-5-hydroxymethyl-2-methylpyrimidine diphosphate + 4-Methyl-5-(2-phosphooxyethyl)thiazole <=> Thiamin monophosphate. 4-Amino-5-hydroxymethyl-2-methylpyrimidine diphosphate + 4-Methyl-5-(2-phosphooxyethyl)thiazole <=> Diphosphate + Thiamin monophosphate (R03223, EC 2.5.1.3). Catalysed by thiamine-phosphate pyrophosphorylase: SerAS9_0245.

dTDP-D-Fuc4NAc biosynthesis, Glc-1P => dTDP-D-Fuc4NAc (module M01025, complete in this genome):
1) D-Glucose 1-phosphate <=> dTDP-glucose. Reaction R02328 (SerAS9_0128), as in step 1 of module M00793.
2) dTDP-glucose <=> dTDP-4-oxo-6-deoxy-D-glucose. Reaction R06513 (SerAS9_0127), as in step 2 of module M00793.
3) dTDP-4-oxo-6-deoxy-D-glucose <=> dTDP-4-amino-4,6-dideoxy-D-galactose. dTDP-4-amino-4,6-dideoxy-D-galactose + 2-Oxoglutarate <=> dTDP-4-oxo-6-deoxy-D-glucose + L-Glutamate (R04438, EC 2.6.1.59). Catalysed by dTDP-4-amino-4,6-dideoxygalactose transaminase: SerAS9_0130.
4) dTDP-4-amino-4,6-dideoxy-D-galactose <=> dTDP-4-acetamido-4,6-dideoxy-alpha-D-galactose. Acetyl-CoA + dTDP-4-amino-4,6-dideoxy-D-galactose <=> CoA + dTDP-4-acetamido-4,6-dideoxy-alpha-D-galactose (R10142, EC 2.3.1.210). Catalysed by dTDP-4-amino-4,6-dideoxy-D-galactose acyltransferase: SerAS9_0129.

Serine biosynthesis, glycerate-3P => serine (module M00020, complete in this genome):
1) 3-Phospho-D-glycerate <=> 3-Phosphonooxypyruvate. 3-Phospho-D-glycerate + NAD+ <=> 3-Phosphonooxypyruvate + NADH + H+ (R01513, EC 1.1.1.95). Catalysed by D-3-phosphoglycerate dehydrogenase / 2-oxoglutarate reductase: SerAS9_2509, SerAS9_4129.
2) 3-Phosphonooxypyruvate <=> O-Phospho-L-serine. O-Phospho-L-serine + 2-Oxoglutarate <=> 3-Phosphonooxypyruvate + L-Glutamate (R04173, EC 2.6.1.52). Catalysed by phosphoserine aminotransferase: SerAS9_1677.
3) O-Phospho-L-serine <=> L-Serine. O-Phospho-L-serine + H2O <=> L-Serine + Orthophosphate (R00582, EC 3.1.3.3). Catalysed by phosphoserine phosphatase: SerAS9_0606.

Phenylalanine biosynthesis, chorismate => phenylpyruvate => phenylalanine (module M00024, complete in this genome):
1) Chorismate <=> Prephenate (R01715, EC 5.4.99.5). Catalysed by chorismate mutase: SerAS9_2013; chorismate mutase / prephenate dehydratase: SerAS9_0805; chorismate mutase / prephenate dehydrogenase: SerAS9_0804.
2) Prephenate <=> Phenylpyruvate. Prephenate <=> Phenylpyruvate + H2O + CO2 (R01373, EC 4.2.1.51, 4.2.1.91). Catalysed by cyclohexadienyl dehydratase: SerAS9_4552; chorismate mutase / prephenate dehydratase: SerAS9_0805.
3) Phenylpyruvate <=> L-Phenylalanine. L-Phenylalanine + 2-Oxoglutarate <=> Phenylpyruvate + L-Glutamate (R00694, EC 2.6.1.1, 2.6.1.57, 2.6.1.9). Catalysed by aspartate aminotransferase: SerAS9_1700; histidinol-phosphate aminotransferase: SerAS9_1585, SerAS9_2023; aromatic-amino-acid transaminase: SerAS9_3161, SerAS9_4548.

Tyrosine biosynthesis, chorismate => HPP => tyrosine (module M00025, complete in this genome):
1) Chorismate <=> Prephenate. Reaction R01715 (SerAS9_2013, SerAS9_0805, SerAS9_0804), as in step 1 of module M00024.
2) Prephenate <=> 3-(4-Hydroxyphenyl)pyruvate. Prephenate + NAD+ <=> 3-(4-Hydroxyphenyl)pyruvate + CO2 + NADH + H+ (R01728, EC 1.3.1.12). Catalysed by chorismate mutase / prephenate dehydrogenase: SerAS9_0804.
3) 3-(4-Hydroxyphenyl)pyruvate <=> L-Tyrosine. L-Tyrosine + 2-Oxoglutarate <=> 3-(4-Hydroxyphenyl)pyruvate + L-Glutamate (R00734, EC 2.6.1.1, 2.6.1.57, 2.6.1.9). Catalysed by aspartate aminotransferase: SerAS9_1700; histidinol-phosphate aminotransferase: SerAS9_1585, SerAS9_2023; aromatic-amino-acid transaminase: SerAS9_3161, SerAS9_4548.

Proline biosynthesis, glutamate => proline (module M00015, complete in this genome):
1) L-Glutamate <=> L-Glutamyl 5-phosphate. ATP + L-Glutamate <=> ADP + L-Glutamyl 5-phosphate (R00239, EC 2.7.2.11). Catalysed by glutamate 5-kinase: SerAS9_0892.
2) L-Glutamyl 5-phosphate <=> L-Glutamate 5-semialdehyde. L-Glutamate 5-semialdehyde + Orthophosphate + NADP+ <=> L-Glutamyl 5-phosphate + NADPH + H+ (R03313, EC 1.2.1.41). Catalysed by glutamate-5-semialdehyde dehydrogenase: SerAS9_0893.
3) L-Glutamate 5-semialdehyde <=> (S)-1-Pyrroline-5-carboxylate. L-Glutamate 5-semialdehyde <=> (S)-1-Pyrroline-5-carboxylate + H2O (R03314). Non-enzymatic.
4) (S)-1-Pyrroline-5-carboxylate <=> L-Proline. L-Proline + NADP+ <=> (S)-1-Pyrroline-5-carboxylate + NADPH + H+ (R01251, EC 1.5.1.2). Catalysed by pyrroline-5-carboxylate reductase: SerAS9_3339, SerAS9_4234.

Betaine biosynthesis, choline => betaine (module M00555, complete in this genome):
1) Choline <=> Betaine aldehyde. Choline + Acceptor <=> Betaine aldehyde + Reduced acceptor (R01025, EC 1.1.99.1). Catalysed by choline dehydrogenase: SerAS9_1486.
2) Betaine aldehyde <=> Betaine. Betaine aldehyde + NAD+ + H2O <=> Betaine + NADH + 2 H+ (R02565, EC 1.2.1.8). Catalysed by betaine-aldehyde dehydrogenase: SerAS9_1485. Alternatively: Betaine aldehyde + NADP+ + H2O <=> Betaine + NADPH + 2 H+ (R02566, EC 1.2.1.8). Catalysed by betaine-aldehyde dehydrogenase: SerAS9_1485.

Phosphatidylethanolamine (PE) biosynthesis, PA => PS => PE (module M00093, complete in this genome):
1) Phosphatidate <=> CDP-diacylglycerol. CTP + Phosphatidate <=> Diphosphate + CDP-diacylglycerol (R01799, EC 2.7.7.41). Catalysed by phosphatidate cytidylyltransferase: SerAS9_3973.
2) CDP-diacylglycerol <=> Phosphatidylserine. CDP-diacylglycerol + L-Serine <=> CMP + Phosphatidylserine (R01800, EC 2.7.8.8). Catalysed by CDP-diacylglycerol---serine O-phosphatidyltransferase: SerAS9_3943.
3) Phosphatidylserine <=> Phosphatidylethanolamine. Phosphatidylserine <=> Phosphatidylethanolamine + CO2 (R02055, EC 4.1.1.65). Catalysed by phosphatidylserine decarboxylase: SerAS9_0361.

Arginine biosynthesis, ornithine => arginine (module M00844, complete in this genome):
1) Carbamoyl phosphate + L-Ornithine <=> L-Citrulline. Carbamoyl phosphate + L-Ornithine <=> Orthophosphate + L-Citrulline (R01398, EC 2.1.3.3). Catalysed by ornithine carbamoyltransferase: SerAS9_0488.
2) L-Citrulline + L-Aspartate <=> N-(L-Arginino)succinate. ATP + L-Citrulline + L-Aspartate <=> AMP + Diphosphate + N-(L-Arginino)succinate (R01954, EC 6.3.4.5). Catalysed by argininosuccinate synthase: SerAS9_4873.
3) N-(L-Arginino)succinate <=> L-Arginine + Fumarate. N-(L-Arginino)succinate <=> Fumarate + L-Arginine (R01086, EC 4.3.2.1). Catalysed by argininosuccinate lyase: SerAS9_4872.

GDP-Man biosynthesis, Fru-6P => GDP-Man (module M01000, complete in this genome):
1) D-Fructose 6-phosphate <=> D-Mannose 6-phosphate. D-Mannose 6-phosphate <=> D-Fructose 6-phosphate (R00772, EC 5.3.1.8). Catalysed by mannose-6-phosphate isomerase: SerAS9_2224.
2) D-Mannose 6-phosphate <=> D-Mannose 1-phosphate (R01818, EC 5.4.2.8). Catalysed by phosphomannomutase: SerAS9_1570.
3) D-Mannose 1-phosphate <=> GDP-mannose. GTP + D-Mannose 1-phosphate <=> Diphosphate + GDP-mannose (R00885, EC 2.7.7.13). Catalysed by mannose-1-phosphate guanylyltransferase: SerAS9_1569.

Cysteine biosynthesis, serine => cysteine (module M00021, complete in this genome):
1) L-Serine <=> O-Acetyl-L-serine. L-Serine + Acetyl-CoA <=> O-Acetyl-L-serine + CoA (R00586, EC 2.3.1.30). Catalysed by serine O-acetyltransferase: SerAS9_2477, SerAS9_4911.
2) O-Acetyl-L-serine + Hydrogen sulfide <=> L-Cysteine. O-Acetyl-L-serine + Hydrogen sulfide <=> L-Cysteine + Acetate (R00897, EC 2.5.1.47). Catalysed by cysteine synthase: SerAS9_1018, SerAS9_3638.

C10-C20 isoprenoid biosynthesis, bacteria (module M00364, complete in this genome):
1) Dimethylallyl diphosphate + Isopentenyl diphosphate <=> Geranyl diphosphate. Dimethylallyl diphosphate + Isopentenyl diphosphate <=> Diphosphate + Geranyl diphosphate (R01658, EC 2.5.1.1). Catalysed by farnesyl diphosphate synthase: SerAS9_0992.
2) Geranyl diphosphate + Isopentenyl diphosphate <=> trans,trans-Farnesyl diphosphate. Geranyl diphosphate + Isopentenyl diphosphate <=> Diphosphate + trans,trans-Farnesyl diphosphate (R02003, EC 2.5.1.10). Catalysed by farnesyl diphosphate synthase: SerAS9_0992.
3) trans,trans-Farnesyl diphosphate + Isopentenyl diphosphate <=> Geranylgeranyl diphosphate. Reaction R02061. No gene is listed for this step.

Polyamine biosynthesis, arginine => ornithine => putrescine (module M00134, complete in this genome):
1) L-Arginine <=> L-Ornithine. L-Arginine + H2O <=> L-Ornithine + Urea (R00551, EC 3.5.3.1). Catalysed by arginase: SerAS9_4776.
2) L-Ornithine <=> Putrescine. L-Ornithine <=> Putrescine + CO2 (R00670, EC 4.1.1.17). Catalysed by ornithine decarboxylase: SerAS9_4252.

Glutathione biosynthesis, glutamate => glutathione (module M00118, complete in this genome):
1) L-Glutamate <=> gamma-L-Glutamyl-L-cysteine. ATP + L-Glutamate + L-Cysteine <=> ADP + Orthophosphate + gamma-L-Glutamyl-L-cysteine (R00894, EC 6.3.2.2). Catalysed by glutamate---cysteine ligase: SerAS9_0771; glutamate---cysteine ligase / carboxylate-amine ligase: SerAS9_3111.
2) gamma-L-Glutamyl-L-cysteine <=> Glutathione. ATP + gamma-L-Glutamyl-L-cysteine + Glycine <=> ADP + Orthophosphate + Glutathione (R00497, EC 6.3.2.3). Catalysed by glutathione synthase: SerAS9_4229.

Phosphate acetyltransferase-acetate kinase pathway, acetyl-CoA => acetate (module M00579, complete in this genome):
1) Acetyl-CoA <=> Acetyl phosphate. Acetyl-CoA + Orthophosphate <=> CoA + Acetyl phosphate (R00230, EC 2.3.1.8). Catalysed by phosphate acetyltransferase: SerAS9_3515.
2) Acetyl phosphate <=> Acetate. ATP + Acetate <=> ADP + Acetyl phosphate (R00315, EC 2.7.2.1). Catalysed by acetate kinase: SerAS9_3514.

Glycogen degradation, glycogen => glucose-6P (module M00855, complete in this genome):
1) Starch <=> D-Glucose 1-phosphate. Starch + Orthophosphate <=> Amylose + D-Glucose 1-phosphate (R02111, EC 2.4.1.1). Catalysed by glycogen phosphorylase: SerAS9_4724, SerAS9_4735; 4-alpha-glucanotransferase: SerAS9_4723; glycogen debranching enzyme: SerAS9_4738.
2) D-Glucose 1-phosphate <=> D-Glucose 6-phosphate (R08639, EC 5.4.2.2). Catalysed by phosphoglucomutase: SerAS9_1214.

Proline degradation, proline => glutamate (module M00970, complete in this genome):
1) L-Proline <=> (S)-1-Pyrroline-5-carboxylate. L-Proline + Quinone <=> (S)-1-Pyrroline-5-carboxylate + Hydroquinone (R01253, EC 1.5.5.2). Catalysed by RHH-type transcriptional regulator, proline utilization regulon repressor / proline dehydrogenase / delta 1-pyrroline-5-carboxylate dehydrogenase: SerAS9_3012.
2) (S)-1-Pyrroline-5-carboxylate <=> L-Glutamate 5-semialdehyde. L-Glutamate 5-semialdehyde <=> (S)-1-Pyrroline-5-carboxylate + H2O (R03314). Non-enzymatic.
3) L-Glutamate 5-semialdehyde <=> L-Glutamate. L-Glutamate 5-semialdehyde + NADP+ + H2O <=> L-Glutamate + NADPH + H+ (R13148, EC 1.2.1.88). Catalysed by RHH-type transcriptional regulator, proline utilization regulon repressor / proline dehydrogenase / delta 1-pyrroline-5-carboxylate dehydrogenase: SerAS9_3012.

UDP-ManNAcA biosynthesis, UDP-GlcNAc => UDP-ManNAcA (module M01014, complete in this genome):
1) UDP-N-acetyl-alpha-D-glucosamine <=> UDP-N-acetyl-D-mannosamine (R00420, EC 5.1.3.14). Catalysed by UDP-N-acetylglucosamine 2-epimerase (non-hydrolysing): SerAS9_0125.
2) UDP-N-acetyl-D-mannosamine <=> UDP-N-acetyl-D-mannosaminouronate. UDP-N-acetyl-D-mannosamine + 2 NAD+ + H2O <=> UDP-N-acetyl-D-mannosaminouronate + 2 NADH + 2 H+ (R03317, EC 1.1.1.336). Catalysed by UDP-N-acetyl-D-mannosaminuronic acid dehydrogenase: SerAS9_0126.

Reductive citrate cycle (Arnon-Buchanan cycle) (module M00173, partly present):
1) Acetyl-CoA <=> Pyruvate. Reaction R01196 (SerAS9_2599), as in the alternative to steps 1-3 of module M00307. Alternatively: Reaction R10866 (SerAS9_2599), as in the alternative to steps 1-3 of module M00307.
2) Pyruvate <=> Phosphoenolpyruvate. ATP + Pyruvate + H2O <=> AMP + Phosphoenolpyruvate + Orthophosphate (R00199, EC 2.7.9.2). Catalysed by pyruvate, water dikinase: SerAS9_2116.
3) Phosphoenolpyruvate <=> Oxaloacetate. Orthophosphate + Oxaloacetate <=> H2O + Phosphoenolpyruvate + CO2 (R00345, EC 4.1.1.31). Catalysed by phosphoenolpyruvate carboxylase: SerAS9_4877.
4) Oxaloacetate <=> (S)-Malate. Reaction R00342 (SerAS9_0409), as in step 10 of module M00009.
5) (S)-Malate <=> Fumarate. Reaction R01082 (SerAS9_4225, SerAS9_2226), as in step 9 of module M00009.
6) Fumarate <=> Succinate. Reaction R02164 (SerAS9_1237, SerAS9_1238, SerAS9_1235, SerAS9_1236, SerAS9_0358, SerAS9_0357, SerAS9_0356, SerAS9_0355), as in step 8 of module M00009.
7) Succinate <=> Succinyl-CoA. Reaction R00405 (SerAS9_1242, SerAS9_1241), as in step 7 of module M00009.
8) Succinyl-CoA <=> 2-Oxoglutarate. Reaction R01197. No gene is listed for this step.
9) 2-Oxoglutarate <=> Isocitrate. Reaction R00267 (SerAS9_1976), as in step 3 of module M00009.
10) Isocitrate <=> cis-Aconitate. Reaction R01900 (SerAS9_2649, SerAS9_4211), as in step 2 of module M00009.
11) cis-Aconitate <=> Citrate. Reaction R01325 (SerAS9_2649, SerAS9_4211), as in step 2 of module M00009.
12) Citrate <=> (3S)-Citryl-CoA. Reaction R01322. No gene is listed for this step.
13) (3S)-Citryl-CoA <=> Oxaloacetate + Acetyl-CoA. Reaction R00354. No gene is listed for this step.

Phenylacetate degradation, phenylaxetate => acetyl-CoA/succinyl-CoA (module M00878, partly present):
1) Phenylacetic acid <=> Phenylacetyl-CoA. ATP + Phenylacetic acid + CoA <=> AMP + Diphosphate + Phenylacetyl-CoA (R02539, EC 6.2.1.30). Catalysed by phenylacetate-CoA ligase: SerAS9_3153.
2) Phenylacetyl-CoA <=> 2-(1,2-Epoxy-1,2-dihydrophenyl)acetyl-CoA. Phenylacetyl-CoA + Oxygen + NADPH + H+ <=> 2-(1,2-Epoxy-1,2-dihydrophenyl)acetyl-CoA + H2O + NADP+ (R09838, EC 1.14.13.149). Catalysed by ring-1,2-phenylacetyl-CoA epoxidase subunit PaaA: SerAS9_3143; ring-1,2-phenylacetyl-CoA epoxidase subunit PaaB: SerAS9_3144; ring-1,2-phenylacetyl-CoA epoxidase subunit PaaC: SerAS9_3145; ring-1,2-phenylacetyl-CoA epoxidase subunit PaaD: SerAS9_3146; ring-1,2-phenylacetyl-CoA epoxidase subunit PaaE: SerAS9_3147.
3) 2-(1,2-Epoxy-1,2-dihydrophenyl)acetyl-CoA <=> 2-Oxepin-2(3H)-ylideneacetyl-CoA (R09837, EC 5.3.3.18). Catalysed by 2-(1,2-epoxy-1,2-dihydrophenyl)acetyl-CoA isomerase: SerAS9_3149.
4) 2-Oxepin-2(3H)-ylideneacetyl-CoA <=> 3-Oxo-5,6-dehydrosuberyl-CoA semialdehyde. 2-Oxepin-2(3H)-ylideneacetyl-CoA + H2O <=> 3-Oxo-5,6-dehydrosuberyl-CoA semialdehyde (R09836, EC 3.3.2.12). Catalysed by oxepin-CoA hydrolase / 3-oxo-5,6-dehydrosuberyl-CoA semialdehyde dehydrogenase: SerAS9_3142.
5) 3-Oxo-5,6-dehydrosuberyl-CoA semialdehyde <=> 3-Oxo-5,6-dehydrosuberyl-CoA. 3-Oxo-5,6-dehydrosuberyl-CoA semialdehyde + NADP+ + H2O <=> 3-Oxo-5,6-dehydrosuberyl-CoA + NADPH + H+ (R09820, EC 1.2.1.91). Catalysed by oxepin-CoA hydrolase / 3-oxo-5,6-dehydrosuberyl-CoA semialdehyde dehydrogenase: SerAS9_3142.
6) 3-Oxo-5,6-dehydrosuberyl-CoA <=> 5-Carboxy-2-pentenoyl-CoA. 3-Oxo-5,6-dehydrosuberyl-CoA + CoA <=> 5-Carboxy-2-pentenoyl-CoA + Acetyl-CoA (R09839, EC 2.3.1.223). Catalysed by 2-(1,2-epoxy-1,2-dihydrophenyl)acetyl-CoA isomerase: SerAS9_3149.
7) 5-Carboxy-2-pentenoyl-CoA <=> (3S)-3-Hydroxyadipyl-CoA. 5-Carboxy-2-pentenoyl-CoA + H2O <=> (3S)-3-Hydroxyadipyl-CoA (R06942, EC 4.2.1.17). Catalysed by enoyl-CoA hydratase: SerAS9_3148; 3-hydroxyacyl-CoA dehydrogenase / enoyl-CoA hydratase / 3-hydroxybutyryl-CoA epimerase: SerAS9_3569; 3-hydroxyacyl-CoA dehydrogenase / enoyl-CoA hydratase / 3-hydroxybutyryl-CoA epimerase / enoyl-CoA isomerase: SerAS9_0217.
8) (3S)-3-Hydroxyadipyl-CoA <=> 3-Oxoadipyl-CoA. (3S)-3-Hydroxyadipyl-CoA + NAD+ <=> 3-Oxoadipyl-CoA + NADH + H+ (R06941, EC 1.1.1.157, 1.1.1.35). Catalysed by 3-hydroxybutyryl-CoA dehydrogenase: SerAS9_1779, SerAS9_3150; 3-hydroxyacyl-CoA dehydrogenase / enoyl-CoA hydratase / 3-hydroxybutyryl-CoA epimerase: SerAS9_3569; 3-hydroxyacyl-CoA dehydrogenase / enoyl-CoA hydratase / 3-hydroxybutyryl-CoA epimerase / enoyl-CoA isomerase: SerAS9_0217.
9) 3-Oxoadipyl-CoA <=> Succinyl-CoA. Succinyl-CoA + Acetyl-CoA <=> CoA + 3-Oxoadipyl-CoA (R00829, EC 2.3.1.16). Catalysed by acetyl-CoA acyltransferase: SerAS9_0216, SerAS9_3570.

Pimeloyl-ACP biosynthesis, BioC-BioH pathway, malonyl-ACP => pimeloyl-ACP (module M00572, partly present):
1) Malonyl-[acyl-carrier protein] <=> Malonyl-[acp] methyl ester. S-Adenosyl-L-methionine + Malonyl-[acyl-carrier protein] <=> S-Adenosyl-L-homocysteine + Malonyl-[acp] methyl ester (R09543, EC 2.1.1.197). Catalysed by malonyl-CoA O-methyltransferase: SerAS9_1281.
2) Malonyl-[acp] methyl ester <=> 3-Ketoglutaryl-[acp] methyl ester. Malonyl-[acp] methyl ester + Malonyl-[acyl-carrier protein] <=> 3-Ketoglutaryl-[acp] methyl ester + CO2 + Acyl-carrier protein (R10115, EC 2.3.1.179, 2.3.1.41). Catalysed by 3-oxoacyl-[acyl-carrier-protein] synthase I: SerAS9_0824, SerAS9_3559; 3-oxoacyl-[acyl-carrier-protein] synthase II: SerAS9_0827, SerAS9_1721, SerAS9_1853, SerAS9_4046.
3) 3-Ketoglutaryl-[acp] methyl ester <=> 3-Hydroxyglutaryl-[acp] methyl ester. 3-Ketoglutaryl-[acp] methyl ester + NADPH + H+ <=> 3-Hydroxyglutaryl-[acp] methyl ester + NADP+ (R10116, EC 1.1.1.100). Catalysed by 3-oxoacyl-[acyl-carrier protein] reductase: SerAS9_0087, SerAS9_0559, SerAS9_0826, SerAS9_1851, SerAS9_3921, SerAS9_4279, SerAS9_4541.
4) 3-Hydroxyglutaryl-[acp] methyl ester <=> Enoylglutaryl-[acp] methyl ester. 3-Hydroxyglutaryl-[acp] methyl ester <=> Enoylglutaryl-[acp] methyl ester + H2O (R10117, EC 4.2.1.59). Catalysed by 3-hydroxyacyl-[acyl-carrier-protein] dehydratase: SerAS9_2362, SerAS9_3968.
5) Enoylglutaryl-[acp] methyl ester <=> Glutaryl-[acp] methyl ester. Reaction R10118. No gene is listed for this step.
